Aminosugar metabolism in Staphylococcus cohnii hu-01
Subsystem of AGORA 1.03 Staphylococcus cohnii hu-01, a genome-scale metabolic model of Staphylococcus cohnii hu-01. It holds 12 reactions and 20 genes.

1. Phosphoacetylglucosamine Mutase, EC 5.4.2.3
   N-acetyl-D-glucosamine 6-phosphate(2-) <-> N-Acetyl-D-glucosamine 1-phosphate  (cytosol)
   Genes: g.213837.CDS.2163

2. UDP-N-Acetylglucosamine Diphosphorylase, EC 2.7.7.23
   N-Acetyl-D-glucosamine 1-phosphate + proton + UTP -> Diphosphate + UDP-N-acetyl-alpha-D-glucosamine(2-)  (cytosol)
   Genes: (g.213837.CDS.4885 and g.213837.CDS.4885) or g.213837.CDS.491

3. UDP-N-acetylglucosamine 2-epimerase, EC 5.1.3.14
   UDP-N-acetyl-alpha-D-glucosamine(2-) <-> UDP-N-acetyl-D-mannosamine  (cytosol)
   Genes: g.213837.CDS.978

4. beta-1,4-N-acetylmannosaminyltransferase
   UDP-N-acetyl-D-mannosamine + Undecaprenyl diphospho N-acetyl-glucosamine <-> N-Acetyl-beta-D-mannosaminyl-1,4-N-acetyl-D- glucosaminyldiphosphoundecaprenol + proton + UDP  (cytosol)
   Genes: g.213837.CDS.1994 or g.213837.CDS.2597

5. UDP-N-acetyl-D-glucosamine 2-epimerase (Hydrolysis), EC 3.2.1.183, 5.1.3.14, 5.1.3.7
   Water + UDP-N-acetyl-alpha-D-glucosamine(2-) <-> N-acetyl-D-mannosamine + proton + UDP  (cytosol)
   Genes: g.213837.CDS.978

6. N-Acetyl-D-Mannosamine Kinase, EC 2.7.1.60
   N-acetyl-D-mannosamine + ATP -> N-acetyl-D-mannosamine 6-phosphate(2-) + ADP + proton  (cytosol)
   Genes: g.213837.CDS.987

7. UDP-N-Acetylglucosamine 4-Epimerase, EC 5.1.3.2, 5.1.3.7
   UDP-N-acetyl-alpha-D-glucosamine(2-) <-> UDP-N-acetyl-D-galactosamine(2-)  (cytosol)
   Genes: g.213837.CDS.3950 or g.213837.CDS.2720 or g.213837.CDS.1577 or g.213837.CDS.5129 or g.213837.CDS.3676

8. UDP-N-acetylglucosamine 1-carboxyvinyltransferase (EC 2.5.1.7)
   Phosphoenolpyruvate + UDP-N-acetyl-alpha-D-glucosamine(2-) <-> hydrogenphosphate + UDP-N-acetyl-3-O-(1-carboxyvinyl)-D-glucosamine  (cytosol)
   Genes: g.213837.CDS.4968 or g.213837.CDS.4753

9. N-Acetylglucosamine-6-Phosphate Deacetylase, EC 3.5.1.25
   N-acetyl-D-glucosamine 6-phosphate(2-) + Water -> acetate + D-Glucosamine 6-phosphate  (cytosol)
   Genes: g.213837.CDS.2874

10. Glucosamine-6-Phosphate Deaminase, EC 3.5.99.6
   D-Glucosamine 6-phosphate + Water -> D-Fructose 6-phosphate + Ammonium  (cytosol)
   Genes: g.213837.CDS.2301

11. Glutamine-Fructose-6-Phosphate Transaminase, EC 2.6.1.16
   D-Fructose 6-phosphate + L-glutamine -> D-Glucosamine 6-phosphate + L-glutamate(1-)  (cytosol)
   Genes: g.213837.CDS.5478

12. CDPglucose 4,6-hydro-lyase
   CDPglucose -> CDP-4-dehydro-6-deoxy-D-glucose + Water  (cytosol)
   Genes: (g.213837.CDS.2686 or g.213837.CDS.3100) or g.213837.CDS.2572